Alanine and Aspartate Metabolism in an organism or community that the file does not name
Subsystem of P2_D5 (Mvgnu/glyclact), a genome-scale metabolic model of an organism or community that the file does not name. It holds 9 reactions and 14 genes.
The model file names no subsystems; reactions are grouped by the subsystem or pathway that their identifiers have in BiGG, VMH, KEGG or MetaCyc, so a group may be only a fragment of its pathway.

1. Alanine racemase, EC 5.1.1.1
   L-Alanine ⇌ D-Alanine  (cytosol)
   Genes: NAIGPMMC_00531 or NAIGPMMC_02263 or NAIGPMMC_03943
   Rhea 20249, 20250; KEGG R00401; MetaNetX MNXR95693

2. D-Amino acid dehydrogenase, EC 1.4.99.1
   D-Alanine + FAD + H2O → FADH2 + Ammonium + Pyruvate  (cytosol)
   Genes: NAIGPMMC_00532
   MetaNetX MNXR97073

3. L-alanine transaminase, EC 2.6.1.2
   2-Oxoglutarate + L-Alanine ⇌ L-Glutamate + Pyruvate  (cytosol)
   Genes: NAIGPMMC_03413 or NAIGPMMC_03492
   Rhea 19453, 19454; KEGG R00258; MetaNetX MNXR95698

4. Aspartate transaminase, EC 2.6.1.1
   2-Oxoglutarate + L-Aspartate ⇌ L-Glutamate + Oxaloacetate  (cytosol)
   Genes: NAIGPMMC_01550 or NAIGPMMC_02549 or NAIGPMMC_03459 or NAIGPMMC_04205
   Rhea 21824, 21825; KEGG R00355; MetaNetX MNXR96079

5. L-asparaginase, EC 3.5.1.1, 3.5.1.38, 3.5.5.4
   L-Asparagine + H2O → L-Aspartate + Ammonium  (periplasm)
   Genes: NAIGPMMC_00517
   Rhea 21016, 21017; KEGG R00485; MetaNetX MNXR96056

6. L-asparaginase, EC 3.5.1.1, 3.5.1.38, 3.5.5.4
   L-Asparagine + H2O → L-Aspartate + Ammonium  (cytosol)
   Genes: NAIGPMMC_00517 or NAIGPMMC_02473
   Rhea 21016, 21017; KEGG R00485; MetaNetX MNXR96056

7. Asparagine synthase (glutamine-hydrolysing), EC 6.3.5.4
   L-Aspartate + ATP + L-Glutamine + H2O → AMP + L-Asparagine + L-Glutamate + H+ + Diphosphate  (cytosol)
   Genes: NAIGPMMC_04405
   Rhea 12228, 12229; KEGG R00578; MetaNetX MNXR96059

8. Asparagine synthetase, EC 6.3.1.1, 6.3.5.4
   L-Aspartate + ATP + Ammonium → AMP + L-Asparagine + H+ + Diphosphate  (cytosol)
   Genes: NAIGPMMC_04405
   Rhea 11372, 11373; KEGG R00483; MetaNetX MNXR96060

9. L-aspartase, EC 4.3.1.1
   L-Aspartate → Fumarate + Ammonium  (cytosol)
   Genes: NAIGPMMC_01639
   Rhea 16601, 16602; KEGG R00490; MetaNetX MNXR96099